One subsystem of AGORA2 Helicobacter pylori HP250BSi, a genome-scale metabolic model of Helicobacter pylori HP250BSi, version 2.01: 4 reactions and 2 genes.
Reactions are grouped by the subsystem they have in other AGORA2 strains.

- Chloramphenicol + H+ + NADPH <-> H2O + NADP+ + Nitrosochloramphenicol in the cytoplasm. Chloramphenicol Microbiota nitroreduction, encoded by 1159075.3.815.peg or 1159075.3.816.peg.
- 4 H+ [cytoplasm] + 0.5 O2 [cytoplasm] + Ubiquinol-8 [cytoplasm] -> H2O [cytoplasm] + 4 H+ [periplasm] + Ubiquinone-8 [cytoplasm]. Cytochrome Cbb3 oxidase (Ubiquinol), periplasmatic, no gene assigned.
- Clonazepam + 3 H+ + 3 NADPH <-> 7-Aminoclonazepam + 2 H2O + 3 NADP+ in the cytoplasm. Clonazepam Microbiota nitroreduction, encoded by 1159075.3.815.peg or 1159075.3.816.peg.
- 3 H+ + 3 NADPH + Nitrazepam, Benzalin, Neozepam <-> 7-Amino Nitrozepam + 2 H2O + 3 NADP+ in the cytoplasm. Nitrazepam Microbiota nitroreduction, encoded by 1159075.3.815.peg or 1159075.3.816.peg.

Subsystem: Drug metabolism